One subsystem of Path2Models BMID000000142007, a genome-scale metabolic model of Propionibacterium acnes TypeIA2 P.acn31: 1 reaction and 1 gene.
The model assigns no subsystems; reactions are grouped by the KEGG pathway of their KEGG reaction, so a group may be only a fragment of its pathway. Arrows are two-way because the pipeline did not curate directions.

1. urea-1-carboxylate amidohydrolase, EC 3.5.1.54
   3 H(+) + urea-1-carboxylate + H2O ⇌ 2 CO(2) + 2 NH4(+)  (intracellular)
   Genes: MetaCyc_GJUU_279_MONOMER

Subsystem: Atrazine degradation